Urea cycle in Pseudomonas aeruginosa MPAO1 P1
Subsystem of AGORA2 Pseudomonas aeruginosa MPAO1 P1, a genome-scale metabolic model of Pseudomonas aeruginosa MPAO1 P1, version 2.01. It holds 9 reactions and 17 genes.
Reactions are grouped by the subsystem they have in other AGORA2 strains.

reaction | equation | compartment | EC | gene rule | PMID
ACGS: N-acetylglutamate synthase | Acetyl-CoA + L-glutamate => N-acetyl-L-glutamate(2-) + Coenzyme A + proton | cytoplasm | 2.3.1.1 | 1131757.3.3652_1.peg or 1131757.3.974_19_1.peg or 1131757.3.974_19_1.peg | -
ACODAr: Acetylornithine deacetylase, reversible | N(2)-acetyl-L-ornithine + Water <=> Acetate + Ornithine | cytoplasm | 3.5.1.14, 3.5.1.16 | 1131757.3.1331.peg or 1131757.3.1932.peg or 1131757.3.653_13.peg | -
GLYAMDTRc: Glycine Amidinotransferase, Cytosolic | L-arginine + Glycine <=> guanidinoacetic acid + Ornithine | cytoplasm | 2.1.4.1 | WP_003090868.1 or O1O_RS55450 | -
OCBT: ornithine carbamoyltransferase | Carbamoyl phosphate + Ornithine <=> L-citrulline + proton + hydrogenphosphate | cytoplasm | 2.1.3.3 | 1131757.3.1250_21.peg or 1131757.3.3686_21.peg | -
ORNDC: Ornithine Decarboxylase | proton + Ornithine => Carbon dioxide + Putrescine | cytoplasm | 4.1.1.17 | WP_003094617.1 or O1O_RS50855 or WP_003114343.1 | -
SPMS: Spermidine Synthase | S-Adenosylmethioninamine + Putrescine => 5-Methylthioadenosine + proton + Spermidine | cytoplasm | 2.5.1.16 | O1O_RS0129305 or WP_003102234.1 or O1O_RS53560 | -
AGPR: N-acetyl-g-glutamyl-phosphate reductase | 2-acetamido-5-oxopentanoate + Nicotinamide adenine dinucleotide phosphate + hydrogenphosphate <=> N-acetyl-L-gamma-glutamyl phosphate(3-) + proton + Nicotinamide adenine dinucleotide phosphate - reduced | cytoplasm | 1.2.1.38 | 1131757.3.4368.peg | -
ARGN: Arginase | L-arginine + Water => Ornithine + Urea | cytoplasm | 3.5.3.1 | WP_003114467.1 | -
G5SADs: L-Glutamate 5-Semialdehyde Dehydratase (Spontaneous) | L-Glutamate 5-semialdehyde => 1-Pyrroline-5-carboxylate + Water + proton | cytoplasm | - | - | -

Genes: 1131757.3.3652_1.peg, 1131757.3.974_19_1.peg, 1131757.3.1331.peg, 1131757.3.1932.peg, 1131757.3.653_13.peg, 1131757.3.4368.peg, WP_003114467.1, WP_003090868.1, O1O_RS55450, 1131757.3.1250_21.peg, 1131757.3.3686_21.peg, WP_003094617.1, O1O_RS50855, WP_003114343.1, O1O_RS0129305, WP_003102234.1, O1O_RS53560